Zeatin biosynthesis in Enterococcus faecalis X98
Subsystem of AGORA2 Enterococcus faecalis X98, a genome-scale metabolic model of Enterococcus faecalis X98, version 2.01. It holds 3 reactions and 3 genes.

1. 2-Isopentenyl-diphosphate:ATP delta2-isopentenyltransferase
   ATP + Dimethylallyl diphosphate + H+ <-> Isopentenyladenosine-5-triphosphate + Diphosphate  (cytosol)
   Genes: WP_002385125.1 or EFOG_RS04245

2. O-Acetyl-L-serine acetate-lyase (adding N6-substituted adenine)
   O-Acetyl-L-serine + trans-Zeatin <-> Acetate + H+ + Lupinate  (cytosol)
   Genes: WP_002363948.1

3. 2-Isopentenyl-diphosphate:ADP delta2-isopentenyltransferase
   ADP + Dimethylallyl diphosphate + H+ <-> Isopnetenyladenosine-5-diphosphate + Diphosphate  (cytosol)
   Genes: EFOG_RS04245 or WP_002385125.1